# Polyketide sugar unit biosynthesis - Streptomyces malaysiensis subsp. malaysiensis CGMCC0516
KEGG pathway sauo00523
Organism: Streptomyces malaysiensis subsp. malaysiensis CGMCC0516 (Prokaryotes > Bacteria > Actinomycetota > Streptomyces)
The steps and any description are KEGG's general ones. This genome's genes are matched to them by orthology.
Class: Metabolism > Metabolism of terpenoids and polyketides

dTDP-L-Rha biosynthesis, Glc-1P => dTDP-L-Rha (module M00793, partly present)
1) D-Glucose 1-phosphate => dTDP-glucose. dTTP + D-Glucose 1-phosphate <=> Diphosphate + dTDP-glucose (R02328, EC 2.7.7.24). Catalysed by glucose-1-phosphate thymidylyltransferase: BV401_39185.
2) dTDP-glucose => dTDP-4-oxo-6-deoxy-D-glucose. dTDP-glucose <=> dTDP-4-oxo-6-deoxy-D-glucose + H2O (R06513, EC 4.2.1.46). Catalysed by dTDP-glucose 4,6-dehydratase: BV401_39190.
3) dTDP-4-oxo-6-deoxy-D-glucose => dTDP-4-dehydro-beta-L-rhamnose. Reaction R06514. No gene is listed for this step.
4) dTDP-4-dehydro-beta-L-rhamnose => dTDP-L-rhamnose. dTDP-L-rhamnose + NADP+ <=> dTDP-4-dehydro-beta-L-rhamnose + NADPH + H+ (R02777, EC 1.1.1.133). Catalysed by dTDP-4-dehydrorhamnose reductase: BV401_28945.

Further reactions
- dTDP-4-oxo-6-deoxy-D-glucose => dTDP-3,4-dioxo-2,6-dideoxy-D-glucose. dTDP-4-oxo-6-deoxy-D-glucose <=> dTDP-3,4-dioxo-2,6-dideoxy-D-glucose + H2O (R05518, EC 4.2.1.159). Catalysed by dTDP-4-dehydro-6-deoxy-alpha-D-glucopyranose 2,3-dehydratase: BV401_39270.
- dTDP-3,4-dioxo-2,6-dideoxy-D-glucose => dTDP-4-oxo-2,6-dideoxy-D-allose. dTDP-3,4-dioxo-2,6-dideoxy-D-glucose + NADPH + H+ <=> dTDP-4-oxo-2,6-dideoxy-D-allose + NADP+ (R11051, EC 1.1.1.-). Catalysed by NDP-hexose C3-ketoreductase / dTDP-4-oxo-2-deoxy-alpha-D-pentos-2-ene 2,3-reductase: BV401_39265.
- dTDP-4-oxo-2-deoxy-alpha-D-pentos-2-ene => dTDP-4-oxo-2-deoxy-beta-L-xylose. dTDP-4-oxo-2-deoxy-alpha-D-pentos-2-ene + NADPH + H+ <=> dTDP-4-oxo-2-deoxy-beta-L-xylose + NADP+ (R11474, EC 1.1.1.-). Catalysed by NDP-hexose C3-ketoreductase / dTDP-4-oxo-2-deoxy-alpha-D-pentos-2-ene 2,3-reductase: BV401_39265.
- dTDP-6-deoxy-beta-L-talose <=> dTDP-L-rhamnose (R10279, EC 5.1.3.25). Catalysed by dTDP-L-rhamnose 4-epimerase: BV401_33490.

Compounds on the reference map, across all species
D-Glucose 1-phosphate; dTDP-4-dehydro-beta-L-rhamnose; dTDP-glucose; dTDP-6-deoxy-beta-L-talose; dTDP-L-rhamnose; dTDP-4-amino-4,6-dideoxy-D-glucose; dTDP-D-glucuronate; dTDP-3,4-dioxo-2,6-dideoxy-D-glucose; dTDP-D-fucose; dTDP-4-dimethylamino-4,6-dideoxy-5-C-methyl-D-allose; dTDP-4-oxo-5-C-methyl-L-rhamnose; dTDP-4-amino-4,6-dideoxy-5-C-methyl-D-allose; dTDP-4-oxo-6-deoxy-D-glucose; dTDP-3-oxo-6-deoxy-D-glucose; dTDP-3-oxo-4,6-dideoxy-D-glucose; dTDP-3-amino-3,4,6-trideoxy-D-glucose; dTDP-D-desosamine; dTDP-6-deoxy-D-allose; dTDP-3-methyl-4-oxo-2,6-dideoxy-L-allose; dTDP-L-mycarose; Maltol; dTDP-L-megosamine; dTDP-L-olivose; dTDP-L-oleandrose; dTDP-4-oxo-2,6-dideoxy-D-glucose; dTDP-3-amino-3,6-dideoxy-D-glucose; dTDP-4-oxo-6-deoxy-D-allose; dTDP-4-oxo-2,6-dideoxy-L-mannose; dTDP-4-oxo-2,6-dideoxy-D-allose; dTDP-D-mycaminose; dTDP-3-amino-2,3,6-trideoxy-4-keto-D-glucose; dTDP-5-dimethyl-L-lyxose; dTDP-3-oxo-2,6-dideoxy-D-glucose; dTDP-2,6-dideoxy-D-kanosamine; dTDP-D-angolosamine; dTDP-4-oxo-2,3,6-trideoxy-D-glucose; dTDP-4-amino-2,3,4,6-tetradeoxy-D-glucose; dTDP-D-forosamine; dTDP-3-methyl-4-oxo-2,6-dideoxy-D-glucose; dTDP-3-amino-3,6-dideoxy-alpha-D-galactopyranose; dTDP-3-dimethylamino-3,6-dideoxy-alpha-D-galactopyranose; dTDP-3-dehydro-6-deoxy-alpha-D-galactopyranose; dTDP-3-acetamido-3,6-dideoxy-alpha-D-galactopyranose; dTDP-alpha-D-fucofuranose; dTDP-3-O-methyl-4-oxo-2,6-dideoxy-L-mannose; dTDP-3-N,N-dimethylamino-2,3,6-trideoxy-4-keto-D-glucose; dTDP-3-N,N-dimethylamino-4-oxo-2,3,6-trideoxy-L-allose; dTDP-4-hydroxyamino-4,6-dideoxy-alpha-D-glucose; dTDP-4-deoxy-4-thio-alpha-D-digitoxose; dTDP-3-O-methyl-beta-L-rhamnose; dTDP-4-oxo-alpha-D-xylose; dTDP-4-oxo-2-deoxy-alpha-D-pentos-2-ene; dTDP-4-oxo-2-deoxy-beta-L-xylose; dTDP-4-amino-2,4-dideoxy-beta-L-xylose; dTDP-4-methylamino-2,4-dideoxy-beta-L-xylose; dTDP-4-ethylamino-3-O-methyl-2,4-dideoxy-L-threo-pentopyranose; dTDP-3-methyl-4-oxo-alpha-D-ribopyranose; dTDP-madurosamine

Related pathways
- Novobiocin biosynthesis; Amino sugar and nucleotide sugar metabolism; Streptomycin biosynthesis; Biosynthesis of enediyne antibiotics
